Pathway: Ether lipid metabolism - Marinobacter nauticus VT8
KEGG pathway maq00565
Organism: Marinobacter nauticus VT8 (Prokaryotes > Bacteria > other Gammaproteobacteria > Marinobacter)
The steps and any description are KEGG's general ones. This genome's genes are matched to them by orthology.
Class: Metabolism > Lipid metabolism

## Reactions
O-1-Alk-1-enyl-2-acyl-sn-glycero-3-phosphoethanolamine => 1-(1-Alkenyl)-sn-glycero-3-phosphoethanolamine. O-1-Alk-1-enyl-2-acyl-sn-glycero-3-phosphoethanolamine + H2O <=> 1-(1-Alkenyl)-sn-glycero-3-phosphoethanolamine + Carboxylate (R07379, EC 3.1.1.4). Catalysed by phospholipase A1/A2: Maqu_0459, Maqu_0625; TAG lipase / steryl ester hydrolase / phospholipase A2 / LPA acyltransferase: Maqu_1588.
1-Radyl-2-acyl-sn-glycero-3-phosphocholine => 1-Organyl-2-lyso-sn-glycero-3-phosphocholine. 1-Radyl-2-acyl-sn-glycero-3-phosphocholine + H2O <=> 1-Organyl-2-lyso-sn-glycero-3-phosphocholine + Carboxylate (R07387, EC 3.1.1.4). Catalysed by phospholipase A1/A2: Maqu_0459, Maqu_0625; TAG lipase / steryl ester hydrolase / phospholipase A2 / LPA acyltransferase: Maqu_1588.
Acylglycerone phosphate => O-Alkylglycerone phosphate. Acylglycerone phosphate + Long-chain alcohol <=> O-Alkylglycerone phosphate + Long-chain acid anion (R04311, EC 2.5.1.26). Catalysed by alkyldihydroxyacetonephosphate synthase: Maqu_1346.
